A KEGG organism pathway
Organism: Salmonella enterica subsp. enterica serovar Typhi Ty21a (Prokaryotes > Bacteria > Enterobacteria > Salmonella) (part 5 of 10)
Projected from a reference pathway through KEGG orthologs, so not all of it need apply to this organism.

Reaction sequence 53 (genes listed for only part of it)
5) N-Formyl-L-glutamate <=> L-Glutamate. Reaction R00525. No gene is listed for this step.
* Alternative to steps 4-5: N-Formimino-L-glutamate <=> L-Glutamate. N-Formimino-L-glutamate + H2O <=> L-Glutamate + Formamide (R02285, EC 3.5.3.8). Catalysed by formiminoglutamase: TY21A_10670.

Reaction sequence 54
1) Sulfate <=> Adenylyl sulfate. ATP + Sulfate <=> Diphosphate + Adenylyl sulfate (R00529, EC 2.7.7.4). Catalysed by sulfate adenylyltransferase subunit 1: cysN (TY21A_14325); sulfate adenylyltransferase subunit 2: TY21A_14330.
2) Adenylyl sulfate <=> 3'-Phosphoadenylyl sulfate. ATP + Adenylyl sulfate <=> ADP + 3'-Phosphoadenylyl sulfate (R00509, EC 2.7.1.25). Catalysed by adenylylsulfate kinase: TY21A_14320.
3) 3'-Phosphoadenylyl sulfate <=> Sulfite. Thioredoxin + 3'-Phosphoadenylyl sulfate <=> Thioredoxin disulfide + Sulfite + Adenosine 3',5'-bisphosphate (R02021, EC 1.8.4.8). Catalysed by phosphoadenosine phosphosulfate reductase: TY21A_14395.
4) Sulfite <=> Hydrogen sulfide. Hydrogen sulfide + 3 NADP+ + 3 H2O <=> Sulfite + 3 NADPH + 3 H+ (R00858, EC 1.8.1.2). Catalysed by sulfite reductase (NADPH) flavoprotein alpha-component: cysJ (TY21A_14405); sulfite reductase (NADPH) hemoprotein beta-component: TY21A_14400; anaerobic sulfite reductase subunit C: TY21A_01560; anaerobic sulfite reductase subunit A: TY21A_01570; anaerobic sulfite reductase subunit B: TY21A_01565.

Reaction sequence 55
1) Glycine + Lipoylprotein <=> [Protein]-S8-aminomethyldihydrolipoyllysine + CO2 (R03425, EC 1.4.4.2). Catalysed by glycine cleavage system P protein (glycine dehydrogenase): TY21A_15025.
2) [Protein]-S8-aminomethyldihydrolipoyllysine + Tetrahydrofolate <=> Dihydrolipoylprotein + 5,10-Methylenetetrahydrofolate + Ammonia (R04125, EC 2.1.2.10). Catalysed by glycine cleavage system T protein (aminomethyltransferase): gcvT (TY21A_15035).
3) Dihydrolipoylprotein <=> Lipoylprotein. Dihydrolipoylprotein + NAD+ <=> Lipoylprotein + NADH + H+ (R03815, EC 1.8.1.4). Catalysed by dihydrolipoyl dehydrogenase: TY21A_00825.
4) From the substrate of step 2: Glycine + Tetrahydrofolate <=> Ammonia + 5,10-Methylenetetrahydrofolate. Glycine + Tetrahydrofolate + NAD+ <=> 5,10-Methylenetetrahydrofolate + Ammonia + CO2 + NADH + H+ (R01221, EC 1.4.1.27). Catalysed by glycine cleavage system P protein (glycine dehydrogenase): TY21A_15025; dihydrolipoyl dehydrogenase: TY21A_00825; glycine cleavage system T protein (aminomethyltransferase): gcvT; glycine cleavage system H protein: TY21A_15030.

Reaction sequence 56
1) D-Galactose <=> alpha-D-Galactose (R10619, EC 5.1.3.3). Catalysed by aldose 1-epimerase: galM (TY21A_10745), TY21A_18210.
2) alpha-D-Galactose <=> alpha-D-Galactose 1-phosphate. ATP + alpha-D-Galactose <=> ADP + alpha-D-Galactose 1-phosphate (R01092, EC 2.7.1.6). Catalysed by galactokinase: TY21A_10740.
3) alpha-D-Galactose 1-phosphate + UDP-glucose <=> UDP-alpha-D-galactose + D-Glucose 1-phosphate. UDP-glucose + alpha-D-Galactose 1-phosphate <=> D-Glucose 1-phosphate + UDP-alpha-D-galactose (R00955, EC 2.7.7.12). Catalysed by UDPglucose--hexose-1-phosphate uridylyltransferase: TY21A_10735.
4) UDP-alpha-D-galactose <=> UDP-glucose. UDP-glucose <=> UDP-alpha-D-galactose (R00291, EC 5.1.3.2). Catalysed by UDP-glucose 4-epimerase: TY21A_10730.

Reaction sequence 57
1) 3-Methyl-2-oxobutanoic acid + Acetyl-CoA <=> alpha-Isopropylmalate. alpha-Isopropylmalate + CoA <=> Acetyl-CoA + 3-Methyl-2-oxobutanoic acid + H2O (R01213, EC 2.3.3.13). Catalysed by 2-isopropylmalate synthase: TY21A_00605.
2) alpha-Isopropylmalate => (2R,3S)-3-Isopropylmalate. alpha-Isopropylmalate <=> 2-Isopropylmaleate + H2O (R03968, EC 4.2.1.33). Catalysed by 3-isopropylmalate/(R)-2-methylmalate dehydratase large subunit: TY21A_00595; 3-isopropylmalate/(R)-2-methylmalate dehydratase small subunit: leuD (TY21A_00590). Then: (2R,3S)-3-Isopropylmalate <=> 2-Isopropylmaleate + H2O (R04001, EC 4.2.1.33). Catalysed by 3-isopropylmalate/(R)-2-methylmalate dehydratase large subunit: TY21A_00595; 3-isopropylmalate/(R)-2-methylmalate dehydratase small subunit: leuD.
3) (2R,3S)-3-Isopropylmalate <=> 4-Methyl-2-oxopentanoate. (2R,3S)-3-Isopropylmalate + NAD+ <=> (2S)-2-Isopropyl-3-oxosuccinate + NADH + H+ (R04426, EC 1.1.1.85). Catalysed by 3-isopropylmalate dehydrogenase: TY21A_00600. Then: 4-Methyl-2-oxopentanoate + CO2 <=> (2S)-2-Isopropyl-3-oxosuccinate (R01652). Non-enzymatic.

Reaction sequence 58 (genes listed for only part of it)
1) Acetyl-CoA <=> Malonyl-CoA. ATP + Acetyl-CoA + HCO3- <=> ADP + Orthophosphate + Malonyl-CoA (R00742, EC 6.4.1.2). Catalysed by acetyl-CoA carboxylase, biotin carboxylase subunit: TY21A_16715; acetyl-CoA carboxylase carboxyl transferase subunit alpha: TY21A_01195; acetyl-CoA carboxylase carboxyl transferase subunit beta: TY21A_02535; acetyl-CoA carboxylase biotin carboxyl carrier protein: TY21A_16710.
2) Malonyl-CoA <=> Malonyl-[acyl-carrier protein]. Malonyl-CoA + Acyl-carrier protein <=> CoA + Malonyl-[acyl-carrier protein] (R01626, EC 2.3.1.39). Catalysed by [acyl-carrier-protein] S-malonyltransferase: TY21A_08775.
3) From the substrate of step 1: Acetyl-CoA <=> Acetyl-[acyl-carrier protein]. Reaction R01624. No gene is listed for this step.
4) Acetyl-[acyl-carrier protein] + Malonyl-[acyl-carrier protein] <=> Acetoacetyl-[acp]. Reaction R04355 (TY21A_02475, TY21A_08760), as in step 1 of reaction sequence 1.
* Alternative to steps 3-4: Acetyl-CoA + Malonyl-[acyl-carrier protein] <=> Acetoacetyl-[acp]. Acetyl-CoA + Malonyl-[acyl-carrier protein] <=> Acetoacetyl-[acp] + CoA + CO2 (R10707, EC 2.3.1.180). Catalysed by 3-oxoacyl-[acyl-carrier-protein] synthase III: TY21A_08780.

Reaction sequence 59
1) Pyruvate + Thiamin diphosphate => 2-(alpha-Hydroxyethyl)thiamine diphosphate. Pyruvate + Thiamin diphosphate <=> 2-(alpha-Hydroxyethyl)thiamine diphosphate + CO2 (R00014, EC 1.2.4.1, 2.2.1.6). Catalysed by pyruvate dehydrogenase E1 component: aceE (TY21A_00815); acetolactate synthase I/II/III large subunit: TY21A_00615, TY21A_17195, TY21A_18865; acetolactate synthase I/III small subunit: ilvH, TY21A_18870; acetolactate synthase II small subunit: ilvM.
2) 2-(alpha-Hydroxyethyl)thiamine diphosphate + Enzyme N6-(lipoyl)lysine <=> [Dihydrolipoyllysine-residue acetyltransferase] S-acetyldihydrolipoyllysine + Thiamin diphosphate (R03270, EC 1.2.4.1). Catalysed by pyruvate dehydrogenase E1 component: aceE.
3) [Dihydrolipoyllysine-residue acetyltransferase] S-acetyldihydrolipoyllysine => Acetyl-CoA + Enzyme N6-(dihydrolipoyl)lysine. Acetyl-CoA + Enzyme N6-(dihydrolipoyl)lysine <=> CoA + [Dihydrolipoyllysine-residue acetyltransferase] S-acetyldihydrolipoyllysine (R02569, EC 2.3.1.12). Catalysed by pyruvate dehydrogenase E2 component (dihydrolipoyllysine-residue acetyltransferase): aceF (TY21A_00820).
* Alternative to steps 1-3: Pyruvate <=> Acetyl-CoA. Pyruvate + CoA + NAD+ <=> Acetyl-CoA + CO2 + NADH + H+ (R00209, EC 1.2.1.104). Catalysed by pyruvate dehydrogenase E1 component: aceE; dihydrolipoyl dehydrogenase: TY21A_00825; pyruvate dehydrogenase E2 component (dihydrolipoyllysine-residue acetyltransferase): aceF. Alternatively: 2 Reduced ferredoxin + Acetyl-CoA + CO2 + 2 H+ <=> 2 Oxidized ferredoxin + Pyruvate + CoA (R01196, EC 1.2.7.1). Catalysed by pyruvate-ferredoxin/flavodoxin oxidoreductase: TY21A_07890. Alternatively: Pyruvate + CoA + Oxidized flavodoxin <=> Acetyl-CoA + CO2 + Reduced flavodoxin (R10866, EC 1.2.8.1). Catalysed by pyruvate-ferredoxin/flavodoxin oxidoreductase: TY21A_07890.
4) Enzyme N6-(dihydrolipoyl)lysine <=> Enzyme N6-(lipoyl)lysine. Reaction R07618 (TY21A_00825), as in step 6 of reaction sequence 6.

Reaction sequence 60
1) D-Glucose 1-phosphate <=> dTDP-glucose. dTTP + D-Glucose 1-phosphate <=> Diphosphate + dTDP-glucose (R02328, EC 2.7.7.24). Catalysed by glucose-1-phosphate thymidylyltransferase: TY21A_03940, TY21A_17075.
2) dTDP-glucose <=> dTDP-4-oxo-6-deoxy-D-glucose. dTDP-glucose <=> dTDP-4-oxo-6-deoxy-D-glucose + H2O (R06513, EC 4.2.1.46). Catalysed by dTDP-glucose 4,6-dehydratase: TY21A_03930, TY21A_17080.
3) dTDP-4-oxo-6-deoxy-D-glucose <=> dTDP-4-dehydro-beta-L-rhamnose (R06514, EC 5.1.3.13). Catalysed by dTDP-4-dehydrorhamnose 3,5-epimerase: TY21A_03945.
4) dTDP-4-dehydro-beta-L-rhamnose <=> dTDP-L-rhamnose. dTDP-L-rhamnose + NADP+ <=> dTDP-4-dehydro-beta-L-rhamnose + NADPH + H+ (R02777, EC 1.1.1.133). Catalysed by dTDP-4-dehydrorhamnose reductase: TY21A_03935.

Reaction sequence 61
1) Octanoyl-[acp] <=> [Lipoyl-carrier protein E2]-N6-octanoyl-L-lysine. Octanoyl-[acp] + Lipoyl-carrier protein E2 <=> [Lipoyl-carrier protein E2]-N6-octanoyl-L-lysine + Acyl-carrier protein (R12427, EC 2.3.1.181). Catalysed by lipoyl(octanoyl) transferase: TY21A_11320.
2) [Lipoyl-carrier protein E2]-N6-octanoyl-L-lysine <=> Enzyme N6-(dihydrolipoyl)lysine. [Lipoyl-carrier protein E2]-N6-octanoyl-L-lysine + [Fe-S] cluster scaffold protein carrying a [4Fe-4S]2+ cluster + 2 S-Adenosyl-L-methionine + 2 Reduced [2Fe-2S] ferredoxin + 8 H+ <=> Enzyme N6-(dihydrolipoyl)lysine + [Fe-S] cluster scaffold protein + 2 Hydrogen sulfide + 4 Fe2+ + 2 L-Methionine + 2 5'-Deoxyadenosine + 2 Oxidized [2Fe-2S] ferredoxin (R12423, EC 2.8.1.8). Catalysed by lipoyl synthase: TY21A_11330.
3) From the substrate of step 1: Octanoyl-[acp] <=> [Glycine cleavage system H]-N6-octanoyl-L-lysine. Octanoyl-[acp] + Glycine cleavage system H <=> [Glycine cleavage system H]-N6-octanoyl-L-lysine + Acyl-carrier protein (R12428, EC 2.3.1.181). Catalysed by lipoyl(octanoyl) transferase: TY21A_11320.
4) [Glycine cleavage system H]-N6-octanoyl-L-lysine <=> Dihydrolipoylprotein. [Glycine cleavage system H]-N6-octanoyl-L-lysine + [Fe-S] cluster scaffold protein carrying a [4Fe-4S]2+ cluster + 2 S-Adenosyl-L-methionine + 2 Reduced [2Fe-2S] ferredoxin + 8 H+ <=> Dihydrolipoylprotein + [Fe-S] cluster scaffold protein + 2 Hydrogen sulfide + 4 Fe2+ + 2 L-Methionine + 2 5'-Deoxyadenosine + 2 Oxidized [2Fe-2S] ferredoxin (R12424, EC 2.8.1.8). Catalysed by lipoyl synthase: TY21A_11330.

Reaction sequence 62
1) 5-(2-Hydroxyethyl)-4-methylthiazole <=> 4-Methyl-5-(2-phosphooxyethyl)thiazole. ATP + 5-(2-Hydroxyethyl)-4-methylthiazole <=> ADP + 4-Methyl-5-(2-phosphooxyethyl)thiazole (R04448, EC 2.7.1.50). Catalysed by hydroxyethylthiazole kinase: TY21A_03620.
2) New starting compound: 4-Amino-5-hydroxymethyl-2-methylpyrimidine <=> 4-Amino-2-methyl-5-(phosphooxymethyl)pyrimidine. ATP + 4-Amino-5-hydroxymethyl-2-methylpyrimidine <=> ADP + 4-Amino-2-methyl-5-(phosphooxymethyl)pyrimidine (R03471, EC 2.7.1.49). Catalysed by hydroxymethylpyrimidine/phosphomethylpyrimidine kinase: TY21A_03625.
3) 4-Amino-2-methyl-5-(phosphooxymethyl)pyrimidine <=> 4-Amino-5-hydroxymethyl-2-methylpyrimidine diphosphate. Reaction R04509 (TY21A_03625), as in step 7 of reaction sequence 20.
4) 4-Amino-5-hydroxymethyl-2-methylpyrimidine diphosphate + 4-Methyl-5-(2-phosphooxyethyl)thiazole <=> Thiamin monophosphate. 4-Amino-5-hydroxymethyl-2-methylpyrimidine diphosphate + 4-Methyl-5-(2-phosphooxyethyl)thiazole <=> Diphosphate + Thiamin monophosphate (R03223, EC 2.5.1.3). Catalysed by thiamine-phosphate pyrophosphorylase: TY21A_17530.

Reaction sequence 63
1) D-Glucose 1-phosphate <=> dTDP-glucose. Reaction R02328 (TY21A_03940, TY21A_17075), as in step 1 of reaction sequence 60.
2) dTDP-glucose <=> dTDP-4-oxo-6-deoxy-D-glucose. Reaction R06513 (TY21A_03930, TY21A_17080), as in step 2 of reaction sequence 60.
3) dTDP-4-oxo-6-deoxy-D-glucose <=> dTDP-4-amino-4,6-dideoxy-D-galactose. dTDP-4-amino-4,6-dideoxy-D-galactose + 2-Oxoglutarate <=> dTDP-4-oxo-6-deoxy-D-glucose + L-Glutamate (R04438, EC 2.6.1.59). Catalysed by dTDP-4-amino-4,6-dideoxygalactose transaminase: TY21A_17065.
4) dTDP-4-amino-4,6-dideoxy-D-galactose <=> dTDP-4-acetamido-4,6-dideoxy-alpha-D-galactose. Acetyl-CoA + dTDP-4-amino-4,6-dideoxy-D-galactose <=> CoA + dTDP-4-acetamido-4,6-dideoxy-alpha-D-galactose (R10142, EC 2.3.1.210). Catalysed by dTDP-4-amino-4,6-dideoxy-D-galactose acyltransferase: TY21A_17070.

Reaction sequence 64
1) 3-Phospho-D-glycerate <=> 3-Phosphonooxypyruvate. 3-Phospho-D-glycerate + NAD+ <=> 3-Phosphonooxypyruvate + NADH + H+ (R01513, EC 1.1.1.95). Catalysed by D-3-phosphoglycerate dehydrogenase / 2-oxoglutarate reductase: TY21A_15070.
2) 3-Phosphonooxypyruvate <=> O-Phospho-L-serine. O-Phospho-L-serine + 2-Oxoglutarate <=> 3-Phosphonooxypyruvate + L-Glutamate (R04173, EC 2.6.1.52). Catalysed by phosphoserine aminotransferase: TY21A_09965.
3) O-Phospho-L-serine <=> L-Serine. O-Phospho-L-serine + H2O <=> L-Serine + Orthophosphate (R00582, EC 3.1.3.3). Catalysed by phosphoserine phosphatase: serB (TY21A_23505).

Reaction sequence 65
1) Chorismate <=> Prephenate (R01715, EC 5.4.99.5). Catalysed by chorismate mutase: TY21A_05815; chorismate mutase / prephenate dehydratase: pheA (TY21A_13270); chorismate mutase / prephenate dehydrogenase: tyrA (TY21A_13280).
2) Prephenate <=> Phenylpyruvate. Prephenate <=> Phenylpyruvate + H2O + CO2 (R01373, EC 4.2.1.51). Catalysed by chorismate mutase / prephenate dehydratase: pheA.
3) Phenylpyruvate <=> L-Phenylalanine. L-Phenylalanine + 2-Oxoglutarate <=> Phenylpyruvate + L-Glutamate (R00694, EC 2.6.1.1, 2.6.1.57, 2.6.1.9). Catalysed by aspartate aminotransferase: TY21A_09855; histidinol-phosphate aminotransferase: TY21A_04055; aromatic-amino-acid transaminase: TY21A_21115.

Reaction sequence 66
1) Chorismate <=> Prephenate. Reaction R01715 (TY21A_05815, pheA, tyrA), as in step 1 of reaction sequence 65.
2) Prephenate <=> 3-(4-Hydroxyphenyl)pyruvate. Prephenate + NAD+ <=> 3-(4-Hydroxyphenyl)pyruvate + CO2 + NADH + H+ (R01728, EC 1.3.1.12). Catalysed by chorismate mutase / prephenate dehydrogenase: tyrA.
3) 3-(4-Hydroxyphenyl)pyruvate <=> L-Tyrosine. L-Tyrosine + 2-Oxoglutarate <=> 3-(4-Hydroxyphenyl)pyruvate + L-Glutamate (R00734, EC 2.6.1.1, 2.6.1.57, 2.6.1.9). Catalysed by aspartate aminotransferase: TY21A_09855; histidinol-phosphate aminotransferase: TY21A_04055; aromatic-amino-acid transaminase: TY21A_21115.

Reaction sequence 67
1) L-Glutamate <=> L-Glutamyl 5-phosphate. ATP + L-Glutamate <=> ADP + L-Glutamyl 5-phosphate (R00239, EC 2.7.2.11). Catalysed by glutamate 5-kinase: TY21A_12840.
2) L-Glutamyl 5-phosphate <=> L-Glutamate 5-semialdehyde. L-Glutamate 5-semialdehyde + Orthophosphate + NADP+ <=> L-Glutamyl 5-phosphate + NADPH + H+ (R03313, EC 1.2.1.41). Catalysed by glutamate-5-semialdehyde dehydrogenase: proA (TY21A_12835).
3) L-Glutamate 5-semialdehyde <=> (S)-1-Pyrroline-5-carboxylate. L-Glutamate 5-semialdehyde <=> (S)-1-Pyrroline-5-carboxylate + H2O (R03314). Non-enzymatic.
4) (S)-1-Pyrroline-5-carboxylate <=> L-Proline. L-Proline + NADP+ <=> (S)-1-Pyrroline-5-carboxylate + NADPH + H+ (R01251, EC 1.5.1.2). Catalysed by pyrroline-5-carboxylate reductase: TY21A_12585.

Reaction sequence 68
1) alpha-D-Glucose <=> alpha-D-Glucose 6-phosphate. Reaction R01786 (glk), as in step 1 of reaction sequence 11.
2) alpha-D-Glucose 6-phosphate <=> D-Glucose 1-phosphate. D-Glucose 1-phosphate <=> alpha-D-Glucose 6-phosphate (R00959, EC 5.4.2.2). Catalysed by phosphoglucomutase: TY21A_11065.
3) D-Glucose 1-phosphate <=> UDP-glucose. UTP + D-Glucose 1-phosphate <=> Diphosphate + UDP-glucose (R00289, EC 2.7.7.9). Catalysed by UTP--glucose-1-phosphate uridylyltransferase: TY21A_03925, TY21A_08450.

Reaction sequence 69
1) Phosphatidate <=> CDP-diacylglycerol. CTP + Phosphatidate <=> Diphosphate + CDP-diacylglycerol (R01799, EC 2.7.7.41). Catalysed by phosphatidate cytidylyltransferase: cdsA (TY21A_01145).
2) CDP-diacylglycerol <=> Phosphatidylserine. CDP-diacylglycerol + L-Serine <=> CMP + Phosphatidylserine (R01800, EC 2.7.8.8). Catalysed by CDP-diacylglycerol---serine O-phosphatidyltransferase: pssA (TY21A_01310).
3) Phosphatidylserine <=> Phosphatidylethanolamine. Phosphatidylserine <=> Phosphatidylethanolamine + CO2 (R02055, EC 4.1.1.65). Catalysed by phosphatidylserine decarboxylase: psd (TY21A_22400).

Reaction sequence 70
1) Carbamoyl phosphate + L-Ornithine <=> L-Citrulline. Carbamoyl phosphate + L-Ornithine <=> Orthophosphate + L-Citrulline (R01398, EC 2.1.3.3). Catalysed by ornithine carbamoyltransferase: TY21A_22895, TY21A_22915.
2) L-Citrulline + L-Aspartate <=> N-(L-Arginino)succinate. ATP + L-Citrulline + L-Aspartate <=> AMP + Diphosphate + N-(L-Arginino)succinate (R01954, EC 6.3.4.5). Catalysed by argininosuccinate synthase: TY21A_16260.
3) N-(L-Arginino)succinate <=> L-Arginine + Fumarate. N-(L-Arginino)succinate <=> Fumarate + L-Arginine (R01086, EC 4.3.2.1). Catalysed by argininosuccinate lyase: TY21A_17670.

Reaction sequence 71
1) 6-Sulfo-beta-D-quinovose <=> 6-Deoxy-6-sulfo-D-fructose (R10765, EC 5.3.1.31). Catalysed by sulfoquinovose isomerase: TY21A_18205.
2) 6-Deoxy-6-sulfo-D-fructose <=> 6-Deoxy-6-sulfo-D-fructose 1-phosphate. ATP + 6-Deoxy-6-sulfo-D-fructose <=> ADP + 6-Deoxy-6-sulfo-D-fructose 1-phosphate (R10970, EC 2.7.1.184). Catalysed by sulfofructose kinase: TY21A_18190.
3) 6-Deoxy-6-sulfo-D-fructose 1-phosphate <=> (2S)-3-Sulfolactaldehyde. 6-Deoxy-6-sulfo-D-fructose 1-phosphate <=> Glycerone phosphate + (2S)-3-Sulfolactaldehyde (R10760, EC 4.1.2.57). Catalysed by sulfofructosephosphate aldolase: TY21A_18200.
4) (2S)-3-Sulfolactaldehyde <=> (2S)-2,3-Dihydroxypropane-1-sulfonate. (2S)-2,3-Dihydroxypropane-1-sulfonate + NAD+ <=> (2S)-3-Sulfolactaldehyde + NADH + H+ (R10719, EC 1.1.1.373). Catalysed by 4-hydroxybutyrate dehydrogenase / sulfolactaldehyde 3-reductase: TY21A_18195.

Reaction sequence 72
1) D-Fructose 6-phosphate <=> D-Mannose 6-phosphate. D-Mannose 6-phosphate <=> D-Fructose 6-phosphate (R00772, EC 5.3.1.8). Catalysed by mannose-6-phosphate isomerase: TY21A_06770.
2) D-Mannose 6-phosphate <=> D-Mannose 1-phosphate (R01818, EC 5.4.2.8). Catalysed by phosphomannomutase: TY21A_03890, TY21A_04005.
3) D-Mannose 1-phosphate <=> GDP-mannose. GTP + D-Mannose 1-phosphate <=> Diphosphate + GDP-mannose (R00885, EC 2.7.7.13). Catalysed by mannose-1-phosphate guanylyltransferase: TY21A_03885, TY21A_04000.

Reaction sequence 73
1) L-Serine <=> O-Acetyl-L-serine. L-Serine + Acetyl-CoA <=> O-Acetyl-L-serine + CoA (R00586, EC 2.3.1.30). Catalysed by serine O-acetyltransferase: cysE (TY21A_19405).
2) O-Acetyl-L-serine + Hydrogen sulfide <=> L-Cysteine. O-Acetyl-L-serine + Hydrogen sulfide <=> L-Cysteine + Acetate (R00897, EC 2.5.1.47). Catalysed by cysteine synthase: TY21A_02205, TY21A_12185.

Reaction sequence 74 (genes listed for only part of it)
1) Dimethylallyl diphosphate + Isopentenyl diphosphate <=> Geranyl diphosphate. Dimethylallyl diphosphate + Isopentenyl diphosphate <=> Diphosphate + Geranyl diphosphate (R01658, EC 2.5.1.1). Catalysed by farnesyl diphosphate synthase: TY21A_12380.
2) Geranyl diphosphate + Isopentenyl diphosphate <=> trans,trans-Farnesyl diphosphate. Geranyl diphosphate + Isopentenyl diphosphate <=> Diphosphate + trans,trans-Farnesyl diphosphate (R02003, EC 2.5.1.10). Catalysed by farnesyl diphosphate synthase: TY21A_12380.
3) trans,trans-Farnesyl diphosphate + Isopentenyl diphosphate <=> Geranylgeranyl diphosphate. Reaction R02061. No gene is listed for this step.

Reaction sequence 75
1) L-Glutamate <=> gamma-L-Glutamyl-L-cysteine. ATP + L-Glutamate + L-Cysteine <=> ADP + Orthophosphate + gamma-L-Glutamyl-L-cysteine (R00894, EC 6.3.2.2). Catalysed by glutamate---cysteine ligase: TY21A_13765; glutamate---cysteine ligase / carboxylate-amine ligase: TY21A_11595.
2) gamma-L-Glutamyl-L-cysteine <=> Glutathione. ATP + gamma-L-Glutamyl-L-cysteine + Glycine <=> ADP + Orthophosphate + Glutathione (R00497, EC 6.3.2.3). Catalysed by glutathione synthase: TY21A_15205.

Reaction sequence 76
1) Acetyl-CoA <=> Acetyl phosphate. Acetyl-CoA + Orthophosphate <=> CoA + Acetyl phosphate (R00230, EC 2.3.1.8). Catalysed by phosphotransacetylase: eutD (TY21A_02025); phosphate acetyltransferase: TY21A_02680.
2) Acetyl phosphate <=> Acetate. ATP + Acetate <=> ADP + Acetyl phosphate (R00315, EC 2.7.2.1). Catalysed by acetate kinase: TY21A_02685.

Reaction sequence 77
1) Starch <=> D-Glucose 1-phosphate. Starch + Orthophosphate <=> Amylose + D-Glucose 1-phosphate (R02111, EC 2.4.1.1). Catalysed by glycogen phosphorylase: TY21A_20275, TY21A_20305; 4-alpha-glucanotransferase: malQ (TY21A_20310); glycogen debranching enzyme: TY21A_20260.
2) D-Glucose 1-phosphate <=> D-Glucose 6-phosphate (R08639, EC 5.4.2.2). Catalysed by phosphoglucomutase: TY21A_11065.

Reaction sequence 78
1) L-Proline <=> (S)-1-Pyrroline-5-carboxylate. L-Proline + Quinone <=> (S)-1-Pyrroline-5-carboxylate + Hydroquinone (R01253, EC 1.5.5.2). Catalysed by RHH-type transcriptional regulator, proline utilization regulon repressor / proline dehydrogenase / delta 1-pyrroline-5-carboxylate dehydrogenase: putA (TY21A_09135).
2) (S)-1-Pyrroline-5-carboxylate <=> L-Glutamate 5-semialdehyde. L-Glutamate 5-semialdehyde <=> (S)-1-Pyrroline-5-carboxylate + H2O (R03314). Non-enzymatic.
3) L-Glutamate 5-semialdehyde <=> L-Glutamate. L-Glutamate 5-semialdehyde + NADP+ + H2O <=> L-Glutamate + NADPH + H+ (R13148, EC 1.2.1.88). Catalysed by RHH-type transcriptional regulator, proline utilization regulon repressor / proline dehydrogenase / delta 1-pyrroline-5-carboxylate dehydrogenase: putA.

Reaction sequence 79
1) GDP-mannose <=> GDP-4-dehydro-6-deoxy-D-mannose. GDP-mannose <=> GDP-4-dehydro-6-deoxy-D-mannose + H2O (R00888, EC 4.2.1.47). Catalysed by GDPmannose 4,6-dehydratase: TY21A_03865.
2) GDP-4-dehydro-6-deoxy-D-mannose <=> GDP-L-fucose. GDP-L-fucose + NADP+ <=> GDP-4-dehydro-6-deoxy-D-mannose + NADPH + H+ (R05692, EC 1.1.1.271). Catalysed by GDP-L-fucose synthase: TY21A_03870.

Reaction sequence 80 (genes listed for only part of it)
1) UDP-N-acetyl-alpha-D-glucosamine <=> UDP-N-acetyl-2-amino-2-deoxy-D-glucuronate. UDP-N-acetyl-alpha-D-glucosamine + 2 NAD+ + H2O <=> UDP-N-acetyl-2-amino-2-deoxy-D-glucuronate + 2 NADH + 2 H+ (R00421, EC 1.1.1.136). Catalysed by UDP-N-acetylglucosamine 6-dehydrogenase: TY21A_22165.
2) UDP-N-acetyl-2-amino-2-deoxy-D-glucuronate <=> UDP-N-acetyl-D-galactosaminuronic acid (R08706, EC 5.1.3.45). Catalysed by UDP-N-acetyl-alpha-D-glucosaminouronate 4-epimerase: TY21A_22160.
3) From the substrate of step 1: UDP-N-acetyl-alpha-D-glucosamine <=> UDP-N-acetyl-D-galactosamine. Reaction R00418. No gene is listed for this step.
4) UDP-N-acetyl-D-galactosamine <=> UDP-N-acetyl-D-galactosaminuronic acid. Reaction R06894. No gene is listed for this step.

Reaction sequence 81
1) UDP-N-acetyl-alpha-D-glucosamine <=> UDP-N-acetyl-D-mannosamine (R00420, EC 5.1.3.14). Catalysed by UDP-N-acetylglucosamine 2-epimerase (non-hydrolysing): TY21A_17090.
2) UDP-N-acetyl-D-mannosamine <=> UDP-N-acetyl-D-mannosaminouronate. UDP-N-acetyl-D-mannosamine + 2 NAD+ + H2O <=> UDP-N-acetyl-D-mannosaminouronate + 2 NADH + 2 H+ (R03317, EC 1.1.1.336). Catalysed by UDP-N-acetyl-D-mannosaminuronic acid dehydrogenase: wecC (TY21A_17085).

Reaction sequence 82
1) Uroporphyrinogen III <=> Precorrin 2. Reaction R03194 (cysG, TY21A_17030), as in step 6 of reaction sequence 23.
2) Precorrin 2 <=> Sirohydrochlorin. Reaction R03947 (cysG), as in step 7 of reaction sequence 23.
3) Sirohydrochlorin <=> Cobalt-sirohydrochlorin. Sirohydrochlorin + Cobalt ion <=> Cobalt-sirohydrochlorin + 2 H+ (R05807, EC 4.99.1.3). Catalysed by sirohydrochlorin cobaltochelatase: TY21A_04315.
4) Cobalt-sirohydrochlorin <=> Cobalt-factor III. Cobalt-sirohydrochlorin + S-Adenosyl-L-methionine <=> Cobalt-factor III + S-Adenosyl-L-homocysteine (R05808, EC 2.1.1.151). Catalysed by precorrin-2/cobalt-factor-2 C20-methyltransferase: TY21A_04320.
5) Cobalt-factor III <=> Cobalt-precorrin 4. S-Adenosyl-L-methionine + Cobalt-factor III + Reduced acceptor <=> S-Adenosyl-L-homocysteine + Cobalt-precorrin 4 + Acceptor (R11580, EC 2.1.1.272). Catalysed by precorrin-3B C17-methyltransferase / cobalt-factor III methyltransferase: TY21A_04300.
6) Cobalt-precorrin 4 <=> Cobalt-precorrin 5A. Cobalt-precorrin 4 + S-Adenosyl-L-methionine <=> Cobalt-precorrin 5A + S-Adenosyl-L-homocysteine (R05810, EC 2.1.1.271). Catalysed by precorrin-4/cobalt-precorrin-4 C11-methyltransferase: TY21A_04290.
7) Cobalt-precorrin 5A <=> Cobalt-precorrin 5B. Cobalt-precorrin 5A + H2O <=> Cobalt-precorrin 5B + Acetaldehyde (R07772, EC 3.7.1.12). Catalysed by cobalt-precorrin 5A hydrolase: TY21A_04295.
8) Cobalt-precorrin 5B <=> Cobalt-precorrin 6. Cobalt-precorrin 5B + S-Adenosyl-L-methionine <=> Cobalt-precorrin 6 + S-Adenosyl-L-homocysteine (R07773, EC 2.1.1.195). Catalysed by cobalt-precorrin-5B (C1)-methyltransferase: cbiD (TY21A_04275).
9) Cobalt-precorrin 6 <=> Cobalt-dihydro-precorrin 6. Cobalt-precorrin 6 + NADH + H+ <=> Cobalt-dihydro-precorrin 6 + NAD+ (R05812, EC 1.3.1.106). Catalysed by precorrin-6A/cobalt-precorrin-6A reductase: TY21A_04305.
10) Cobalt-dihydro-precorrin 6 <=> Cobalt-precorrin 7. Cobalt-dihydro-precorrin 6 + S-Adenosyl-L-methionine <=> Cobalt-precorrin 7 + S-Adenosyl-L-homocysteine + CO2 (R07774, EC 2.1.1.196). Catalysed by cobalt-precorrin-6B (C15)-methyltransferase: TY21A_04285.
11) Cobalt-precorrin 7 <=> Cobalt-precorrin 8. Cobalt-precorrin 7 + S-Adenosyl-L-methionine <=> Cobalt-precorrin 8 + S-Adenosyl-L-homocysteine (R07775, EC 2.1.1.289). Catalysed by cobalt-precorrin-7 (C5)-methyltransferase: TY21A_04280.
12) Cobalt-precorrin 8 <=> Cobyrinate (R05814, EC 5.4.99.60). Catalysed by precorrin-8X/cobalt-precorrin-8 methylmutase: cbiC (TY21A_04270).
13) Cobyrinate <=> Cob(II)yrinate a,c diamide. Cobyrinate + 2 L-Glutamine + 2 ATP + 2 H2O <=> Cob(II)yrinate a,c diamide + 2 L-Glutamate + 2 ADP + 2 Orthophosphate (R05815, EC 6.3.5.11). Catalysed by cobyrinic acid a,c-diamide synthase: TY21A_04260.

Reaction sequence 83 (genes listed for only part of it)
1) CO2 + D-Ribulose 1,5-bisphosphate <=> 3-Phospho-D-glycerate. Reaction R00024. No gene is listed for this step.
2) 3-Phospho-D-glycerate <=> 3-Phospho-D-glyceroyl phosphate. Reaction R01512 (pgk), as in step 7 of reaction sequence 11.
3) 3-Phospho-D-glyceroyl phosphate <=> D-Glyceraldehyde 3-phosphate. Reaction R01061 (TY21A_05940), as in step 6 of reaction sequence 11.
4) D-Glyceraldehyde 3-phosphate <=> Glycerone phosphate. Reaction R01015 (tpiA), as in step 5 of reaction sequence 11.
5) D-Glyceraldehyde 3-phosphate + Glycerone phosphate <=> D-Fructose 1,6-bisphosphate. Reaction R01068 (TY21A_15105, TY21A_03650), as in step 4 of reaction sequence 11.
6) D-Fructose 1,6-bisphosphate <=> D-Fructose 6-phosphate. Reaction R00762 (glpX, TY21A_22740), as in step 8 of reaction sequence 22.
7) D-Fructose 6-phosphate + D-Glyceraldehyde 3-phosphate <=> D-Erythrose 4-phosphate + D-Xylulose 5-phosphate. Reaction R01067 (TY21A_01985, TY21A_02665, TY21A_02670, TY21A_15150), as in step 8 of reaction sequence 5.
8) D-Erythrose 4-phosphate + Glycerone phosphate <=> Sedoheptulose 1,7-bisphosphate. Sedoheptulose 1,7-bisphosphate <=> Glycerone phosphate + D-Erythrose 4-phosphate (R01829, EC 4.1.2.13). Catalysed by fructose-bisphosphate aldolase, class II: TY21A_15105; fructose-bisphosphate aldolase, class I: TY21A_03650.
9) From the product of step 7: D-Erythrose 4-phosphate + D-Fructose 6-phosphate <=> Sedoheptulose 7-phosphate + D-Glyceraldehyde 3-phosphate. Reaction R08575 (TY21A_00030, TY21A_01990), as in step 7 of reaction sequence 5.
10) From the product of step 8: Sedoheptulose 1,7-bisphosphate <=> Sedoheptulose 7-phosphate. Reaction R01845. No gene is listed for this step.

The pathway described above: Metabolic pathways - Salmonella enterica subsp. enterica serovar Typhi Ty21a
KEGG pathway sent01100
